Biosynthesis of secondary metabolites - Microbacterium paraoxydans (part 2 of 2)
KEGG pathway mpao01110
Organism: Microbacterium paraoxydans (Prokaryotes > Bacteria > Actinomycetota > Microbacterium)
The steps and any description are KEGG's general ones. This genome's genes are matched to them by orthology.

Further reactions:
  Oxaloacetate <=> Phosphoenolpyruvate. GTP + Oxaloacetate <=> GDP + Phosphoenolpyruvate + CO2 (R00431, EC 4.1.1.32). Catalysed by phosphoenolpyruvate carboxykinase (GTP): IZR02_04910.
  Oxaloacetate <=> Phosphoenolpyruvate. ITP + Oxaloacetate <=> IDP + Phosphoenolpyruvate + CO2 (R00726, EC 4.1.1.32). Catalysed by phosphoenolpyruvate carboxykinase (GTP): IZR02_04910.
  Dopamine <=> 3,4-Dihydroxyphenylacetaldehyde. Dopamine + H2O + Oxygen <=> 3,4-Dihydroxyphenylacetaldehyde + Ammonia + Hydrogen peroxide (R04300, EC 1.4.3.21). Catalysed by primary-amine oxidase: IZR02_04800.
  L-Tyrosine <=> 3-(4-Hydroxyphenyl)pyruvate. L-Tyrosine + 2-Oxoglutarate <=> 3-(4-Hydroxyphenyl)pyruvate + L-Glutamate (R00734, EC 2.6.1.1, 2.6.1.9). Catalysed by aspartate aminotransferase: IZR02_12910; histidinol-phosphate aminotransferase: IZR02_10845, hisC, IZR02_16090.
  Isopentenyl diphosphate + Geranyl diphosphate <=> 2-cis,6-trans-Farnesyl diphosphate. Geranyl diphosphate + Isopentenyl diphosphate <=> 2-cis,6-trans-Farnesyl diphosphate + Diphosphate (R08528, EC 2.5.1.68). Catalysed by short-chain Z-isoprenyl diphosphate synthase: IZR02_05160.
  Dimethylallyl diphosphate <=> tRNA containing 6-isopentenyladenosine. Dimethylallyl diphosphate + tRNA adenine <=> Diphosphate + tRNA containing 6-isopentenyladenosine (R01122, EC 2.5.1.75). Catalysed by tRNA dimethylallyltransferase: miaA (IZR02_06960).
  Dimethylallyl diphosphate <=> 1-Hydroxy-2-methyl-2-butenyl 4-diphosphate. Dimethylallyl diphosphate + 2 Oxidized ferredoxin + H2O <=> 1-Hydroxy-2-methyl-2-butenyl 4-diphosphate + 2 Reduced ferredoxin + 2 H+ (R08210, EC 1.17.7.4). Catalysed by 4-hydroxy-3-methylbut-2-en-1-yl diphosphate reductase: IZR02_05205.
  Menaquinone <=> Menaquinol. Menaquinone + H+ + NADH <=> Menaquinol + NAD+ (R02964, EC 1.6.5.2). Catalysed by NAD(P)H dehydrogenase (quinone): IZR02_03760.
  Phylloquinol <=> Phylloquinone. Phylloquinone + NADH + H+ <=> Phylloquinol + NAD+ (R03816, EC 1.6.5.2). Catalysed by NAD(P)H dehydrogenase (quinone): IZR02_03760.
  L-Valine <=> 3-Methyl-2-oxobutanoic acid. L-Valine + Pyruvate <=> 3-Methyl-2-oxobutanoic acid + L-Alanine (R01215, EC 2.6.1.66). Catalysed by alanine-synthesizing transaminase: IZR02_06020, IZR02_13745.
  2-Oxoglutarate <=> Succinyl-CoA. 2-Oxoglutarate + CoA + NAD+ <=> Succinyl-CoA + CO2 + NADH + H+ (R08549, EC 1.2.1.105). Catalysed by dihydrolipoyl dehydrogenase: lpdA; multifunctional 2-oxoglutarate metabolism enzyme: IZR02_06095.
  L-Glutamate <=> 2-Oxoglutarate. 2 L-Glutamate + NADP+ <=> L-Glutamine + 2-Oxoglutarate + NADPH + H+ (R00114, EC 1.4.1.13). Catalysed by glutamate synthase (NADPH) large chain: gltB (IZR02_08235); glutamate synthase (NADPH) small chain: IZR02_08230.
  L-Glutamate <=> L-Glutamyl 5-phosphate. ATP + L-Glutamate <=> ADP + L-Glutamyl 5-phosphate (R00239, EC 2.7.2.11). Catalysed by glutamate 5-kinase: proB (IZR02_09690).
  L-Glutamate <=> N-Acetyl-L-glutamate. Acetyl-CoA + L-Glutamate <=> CoA + N-Acetyl-L-glutamate (R00259, EC 2.3.1.1). Catalysed by amino-acid N-acetyltransferase: IZR02_14405; glutamate N-acetyltransferase / amino-acid N-acetyltransferase: argJ (IZR02_10725).
  N-Acetyl-L-glutamate <=> N-Acetyl-L-glutamate 5-phosphate. ATP + N-Acetyl-L-glutamate <=> ADP + N-Acetyl-L-glutamate 5-phosphate (R02649, EC 2.7.2.8). Catalysed by acetylglutamate kinase: argB (IZR02_10720).
  Uroporphyrinogen I <=> Coproporphyrinogen I. Uroporphyrinogen I <=> Coproporphyrinogen I + 4 CO2 (R04972, EC 4.1.1.37). Catalysed by uroporphyrinogen decarboxylase: hemE.
  Coproporphyrinogen III <=> Coproporphyrin III. Coproporphyrinogen III + 3 Oxygen <=> Coproporphyrin III + 3 Hydrogen peroxide (R04178, EC 1.3.3.15). Catalysed by protoporphyrinogen/coproporphyrinogen III oxidase: IZR02_15190.
  Heme <=> Heme O. Heme + H2O + trans,trans-Farnesyl diphosphate <=> Heme O + Diphosphate (R07411, EC 2.5.1.141). Catalysed by heme o synthase: IZR02_09305.
  Heme O <=> Heme A. Heme O + H2O + 2 Acceptor <=> Heme A + 2 Reduced acceptor (R07412, EC 1.17.99.9). Catalysed by heme a synthase: IZR02_09295.
  Heme <=> Biliverdin. Heme + 6 Reduced ferredoxin + 3 Oxygen + 6 H+ <=> Biliverdin + Fe2+ + CO + 6 Oxidized ferredoxin + 3 H2O (R11579, EC 1.14.15.20). Catalysed by heme oxygenase (biliverdin-producing, ferredoxin): IZR02_15960.
  3-Phospho-D-glycerate <=> 3-Phospho-D-glyceroyl phosphate. ATP + 3-Phospho-D-glycerate <=> ADP + 3-Phospho-D-glyceroyl phosphate (R01512, EC 2.7.2.3). Catalysed by phosphoglycerate kinase: IZR02_09980.
  3-Phospho-D-glycerate <=> 3-Phosphonooxypyruvate. 3-Phospho-D-glycerate + NAD+ <=> 3-Phosphonooxypyruvate + NADH + H+ (R01513, EC 1.1.1.95). Catalysed by D-3-phosphoglycerate dehydrogenase / 2-oxoglutarate reductase: IZR02_01125, IZR02_02215, IZR02_07230, IZR02_14900.
  L-Serine <=> Pyruvate. L-Serine <=> Pyruvate + Ammonia (R00220, EC 4.3.1.17, 4.3.1.19). Catalysed by L-serine dehydratase: IZR02_02955; threonine dehydratase: IZR02_05135.
  L-Serine <=> O-Phospho-L-serine. O-Phospho-L-serine + H2O <=> L-Serine + Orthophosphate (R00582, EC 3.1.3.3). Catalysed by phosphoserine phosphatase: serB (IZR02_09180).
  O-Phospho-L-serine <=> 3-Phosphonooxypyruvate. O-Phospho-L-serine + 2-Oxoglutarate <=> 3-Phosphonooxypyruvate + L-Glutamate (R04173, EC 2.6.1.52). Catalysed by phosphoserine aminotransferase: IZR02_12130.
  L-Serine <=> L-Cysteine. L-Serine + Hydrogen sulfide <=> L-Cysteine + H2O (R00891, EC 4.2.1.22). Catalysed by cystathionine beta-synthase: IZR02_12680.
  L-Serine <=> L-Cystathionine. L-Serine + L-Homocysteine <=> L-Cystathionine + H2O (R01290, EC 4.2.1.22). Catalysed by cystathionine beta-synthase: IZR02_12680.
  L-Cystathionine <=> L-Homocysteine. L-Cystathionine + H2O <=> L-Homocysteine + Ammonia + Pyruvate (R01286, EC 4.4.1.13). Catalysed by cysteine-S-conjugate beta-lyase: IZR02_09265.
  2-(2'-Methylthio)ethylmalic acid <=> 3-(2'-Methylthio)ethylmalic acid (R08620, EC 4.2.1.170). Catalysed by 3-isopropylmalate/(R)-2-methylmalate dehydratase large subunit: leuC.
  2-Oxo-5-methylthiopentanoic acid <=> Homomethionine. 2-Oxo-5-methylthiopentanoic acid + L-Amino acid <=> Homomethionine + 2-Oxo acid (R08622, EC 2.6.1.-). Catalysed by branched-chain amino acid aminotransferase: IZR02_07250.
  L-Homocysteine <=> L-Methionine. 5-Methyltetrahydropteroyltri-L-glutamate + L-Homocysteine <=> Tetrahydropteroyltri-L-glutamate + L-Methionine (R04405, EC 2.1.1.14). Catalysed by 5-methyltetrahydropteroyltriglutamate--homocysteine methyltransferase: metE (IZR02_10860).
  D-Glycerate <=> 2-Phospho-D-glycerate. D-Glycerate + ATP <=> 2-Phospho-D-glycerate + ADP (R08572, EC 2.7.1.165). Catalysed by glycerate 2-kinase: IZR02_14505.
  2-Phospho-D-glycerate <=> Phosphoenolpyruvate. 2-Phospho-D-glycerate <=> Phosphoenolpyruvate + H2O (R00658, EC 4.2.1.11). Catalysed by enolase 1/2/3: eno (IZR02_05065).
  2-Phospho-D-glycerate <=> 3-Phospho-D-glycerate (R01518, EC 5.4.2.11). Catalysed by 2,3-bisphosphoglycerate-dependent phosphoglycerate mutase: IZR02_12305.
  Ammonia <=> L-Glutamine. L-Glutamine + H2O <=> L-Glutamate + Ammonia (R00256, EC 3.5.1.2, 6.3.5.5). Catalysed by glutaminase: glsA (IZR02_05480); carbamoyl-phosphate synthase large subunit: IZR02_04115, carB; carbamoyl-phosphate synthase small subunit: carA; phosphoribosylformylglycinamidine synthase subunit PurQ / glutaminase: purQ (IZR02_01865).
  Acarbose <=> Acarbose 7IV-phosphate. ATP + Acarbose <=> ADP + Acarbose 7IV-phosphate (R11184, EC 2.7.1.187). Catalysed by acarbose 7IV-phosphotransferase: IZR02_11445.
  L-Proline <=> (S)-1-Pyrroline-5-carboxylate. L-Proline + NAD+ <=> (S)-1-Pyrroline-5-carboxylate + NADH + H+ (R01248, EC 1.5.1.2). Catalysed by pyrroline-5-carboxylate reductase: IZR02_03320.
  L-Proline <=> (S)-1-Pyrroline-5-carboxylate. L-Proline + NADP+ <=> (S)-1-Pyrroline-5-carboxylate + NADPH + H+ (R01251, EC 1.5.1.2). Catalysed by pyrroline-5-carboxylate reductase: IZR02_03320.
  L-Proline <=> (S)-1-Pyrroline-5-carboxylate. L-Proline + Quinone <=> (S)-1-Pyrroline-5-carboxylate + Hydroquinone (R01253, EC 1.5.5.2). Catalysed by RHH-type transcriptional regulator, proline utilization regulon repressor / proline dehydrogenase / delta 1-pyrroline-5-carboxylate dehydrogenase: IZR02_14680, IZR02_15430.
  ATP + Glycerol <=> ADP + sn-Glycerol 3-phosphate (R00847, EC 2.7.1.30). Catalysed by glycerol kinase: glpK (IZR02_07510).
  Links sn-Glycerol 3-phosphate and Glycerol. sn-Glycerol 3-phosphate + H2O <=> Glycerol + Orthophosphate (R00841, EC 3.1.3.21). Catalysed by glycerol-1-phosphatase: IZR02_10650.
  Links D-Glyceraldehyde and D-Glycerate. D-Glyceraldehyde + NAD+ + H2O <=> D-Glycerate + NADH + H+ (R01752, EC 1.2.1.3). Catalysed by aldehyde dehydrogenase (NAD+): IZR02_09915.
  Phosphatidate <=> CDP-diacylglycerol. CTP + Phosphatidate <=> Diphosphate + CDP-diacylglycerol (R01799, EC 2.7.7.41). Catalysed by phosphatidate cytidylyltransferase: IZR02_07640.
  Phosphatidate <=> 1-Acyl-sn-glycerol 3-phosphate. Phosphatidate + CoA <=> 1-Acyl-sn-glycerol 3-phosphate + Acyl-CoA (R02241, EC 2.3.1.51). Catalysed by 1-acyl-sn-glycerol-3-phosphate acyltransferase: IZR02_06585, IZR02_10365.
  1,2-Diacyl-sn-glycerol <=> Phosphatidate. ATP + 1,2-Diacyl-sn-glycerol <=> ADP + Phosphatidate (R02240, EC 2.7.1.107). Catalysed by diacylglycerol kinase (ATP): IZR02_08700.
  ADP <=> ATP. ATP + NDP <=> ADP + Nucleoside triphosphate (R00331, EC 2.7.4.6). Catalysed by nucleoside-diphosphate kinase: ndk (IZR02_09725).
  L-Ornithine <=> L-Glutamate 5-semialdehyde. L-Ornithine + 2-Oxoglutarate <=> L-Glutamate 5-semialdehyde + L-Glutamate (R00667, EC 2.6.1.13). Catalysed by ornithine--oxo-acid transaminase: rocD (IZR02_14655).
  L-Glutamate 5-semialdehyde <=> L-Glutamyl 5-phosphate. L-Glutamate 5-semialdehyde + Orthophosphate + NADP+ <=> L-Glutamyl 5-phosphate + NADPH + H+ (R03313, EC 1.2.1.41). Catalysed by glutamate-5-semialdehyde dehydrogenase: IZR02_09685.
  N-Acetyl-L-glutamate 5-semialdehyde <=> N-Acetyl-L-glutamate 5-phosphate. N-Acetyl-L-glutamate 5-semialdehyde + Orthophosphate + NADP+ <=> N-Acetyl-L-glutamate 5-phosphate + NADPH + H+ (R03443, EC 1.2.1.38). Catalysed by N-acetyl-gamma-glutamyl-phosphate reductase: IZR02_10730.
  N-Methylputrescine <=> 1-Methylpyrrolinium. N-Methylputrescine + Oxygen + H+ <=> 1-Methylpyrrolinium + Hydrogen peroxide + Ammonia (R04027, EC 1.4.3.21). Catalysed by primary-amine oxidase: IZR02_04800.
  sn-Glycerol 3-phosphate <=> Glycerone phosphate. sn-Glycerol 3-phosphate + NAD+ <=> Glycerone phosphate + NADH + H+ (R00842, EC 1.1.1.94). Catalysed by glycerol-3-phosphate dehydrogenase (NAD(P)+): IZR02_07385.
  sn-Glycerol 3-phosphate <=> Glycerone phosphate. sn-Glycerol 3-phosphate + NADP+ <=> Glycerone phosphate + NADPH + H+ (R00844, EC 1.1.1.94). Catalysed by glycerol-3-phosphate dehydrogenase (NAD(P)+): IZR02_07385.
  sn-Glycerol 3-phosphate <=> Glycerone phosphate. sn-Glycerol 3-phosphate + FAD <=> Glycerone phosphate + FADH2 (R00848, EC 1.1.5.3). Catalysed by glycerol-3-phosphate dehydrogenase: IZR02_07520, IZR02_08715.
  D-Ribulose 5-phosphate <=> D-Xylulose 5-phosphate (R01529, EC 5.1.3.1). Catalysed by ribulose-phosphate 3-epimerase: rpe (IZR02_08290).
  2-Polyprenyl-6-methoxy-1,4-benzoquinone <=> 2-Polyprenyl-3-methyl-6-methoxy-1,4-benzoquinone. 2-Polyprenyl-6-methoxy-1,4-benzoquinone + S-Adenosyl-L-methionine <=> 2-Polyprenyl-3-methyl-6-methoxy-1,4-benzoquinone + S-Adenosyl-L-homocysteine (R08774). Catalysed by demethylmenaquinone methyltransferase / 2-methoxy-6-polyprenyl-1,4-benzoquinol methylase: IZR02_13280.
  D-Fructose 6-phosphate <=> D-Fructose 1,6-bisphosphate. ATP + D-Fructose 6-phosphate <=> ADP + D-Fructose 1,6-bisphosphate (R00756, EC 2.7.1.11). Catalysed by ATP-dependent phosphofructokinase / diphosphate-dependent phosphofructokinase: IZR02_06730.
  D-Fructose 1,6-bisphosphate <=> Glycerone phosphate + D-Glyceraldehyde 3-phosphate (R01068, EC 4.1.2.13). Catalysed by fructose-bisphosphate aldolase, class II: IZR02_00775, fbaA (IZR02_05220).
  D-Glyceraldehyde 3-phosphate <=> Glycerone phosphate (R01015, EC 5.3.1.1). Catalysed by triosephosphate isomerase (TIM): IZR02_09975.
  D-Glyceraldehyde 3-phosphate <=> 3-Phospho-D-glyceroyl phosphate. D-Glyceraldehyde 3-phosphate + Orthophosphate + NAD+ <=> 3-Phospho-D-glyceroyl phosphate + NADH + H+ (R01061, EC 1.2.1.12). Catalysed by glyceraldehyde 3-phosphate dehydrogenase (phosphorylating): IZR02_04895, gap (IZR02_09985).
  D-Glyceraldehyde 3-phosphate + D-Fructose 6-phosphate <=> D-Erythrose 4-phosphate + D-Xylulose 5-phosphate. D-Fructose 6-phosphate + D-Glyceraldehyde 3-phosphate <=> D-Erythrose 4-phosphate + D-Xylulose 5-phosphate (R01067, EC 2.2.1.1). Catalysed by transketolase: IZR02_09310.
  D-Glyceraldehyde 3-phosphate + Sedoheptulose 7-phosphate <=> D-Xylulose 5-phosphate + D-Ribose 5-phosphate. Sedoheptulose 7-phosphate + D-Glyceraldehyde 3-phosphate <=> D-Ribose 5-phosphate + D-Xylulose 5-phosphate (R01641, EC 2.2.1.1). Catalysed by transketolase: IZR02_09310.
  D-Ribose 5-phosphate <=> 5-Phospho-alpha-D-ribose 1-diphosphate. ATP + D-Ribose 5-phosphate <=> AMP + 5-Phospho-alpha-D-ribose 1-diphosphate (R01049, EC 2.7.6.1). Catalysed by ribose-phosphate pyrophosphokinase: IZR02_11605.
  D-Ribose 5-phosphate <=> D-Ribulose 5-phosphate (R01056, EC 5.3.1.6). Catalysed by ribose 5-phosphate isomerase B: IZR02_07850.
  D-Glyceraldehyde 3-phosphate + Sedoheptulose 7-phosphate <=> D-Erythrose 4-phosphate + D-Fructose 6-phosphate. Sedoheptulose 7-phosphate + D-Glyceraldehyde 3-phosphate <=> D-Erythrose 4-phosphate + D-Fructose 6-phosphate (R08575, EC 2.2.1.2). Catalysed by transaldolase: tal (IZR02_09315).
  D-Fructose 6-phosphate <=> D-Fructose 1,6-bisphosphate. D-Fructose 1,6-bisphosphate + H2O <=> D-Fructose 6-phosphate + Orthophosphate (R00762, EC 3.1.3.11). Catalysed by fructose-1,6-bisphosphatase II: glpX (IZR02_05225).
  D-Fructose 6-phosphate <=> D-Fructose 1,6-bisphosphate. Diphosphate + D-Fructose 6-phosphate <=> Orthophosphate + D-Fructose 1,6-bisphosphate (R00764, EC 2.7.1.90). Catalysed by ATP-dependent phosphofructokinase / diphosphate-dependent phosphofructokinase: IZR02_06730.
  2-Oxoadipate <=> Glutaryl-CoA. 2-Oxoadipate + CoA + NAD+ <=> Glutaryl-CoA + CO2 + NADH + H+ (R01933, EC 1.2.1.-). Catalysed by dihydrolipoyl dehydrogenase: lpdA.
  Glutaryl-CoA <=> Crotonoyl-CoA. Glutaryl-CoA + Electron-transferring flavoprotein <=> Crotonoyl-CoA + Reduced electron-transferring flavoprotein + CO2 (R02488, EC 1.3.8.6). Catalysed by glutaryl-CoA dehydrogenase: IZR02_04275.
  Deacetylcephalosporin C <=> Cephalosporin C. Cephalosporin C + H2O <=> Deacetylcephalosporin C + Acetate (R03062, EC 3.1.1.41). Catalysed by cephalosporin-C deacetylase: IZR02_14885.
  Indole <=> L-Tryptophan. L-Serine + Indole <=> L-Tryptophan + H2O (R00674, EC 4.2.1.20). Catalysed by tryptophan synthase alpha chain: IZR02_08245; tryptophan synthase beta chain: trpB.
  L-Arginine <=> Urea + L-Ornithine. L-Arginine + H2O <=> L-Ornithine + Urea (R00551, EC 3.5.3.1). Catalysed by arginase: IZR02_03145, IZR02_06220, IZR02_08160.
  Agmatine <=> N-Carbamoylputrescine. Agmatine + H2O <=> N-Carbamoylputrescine + Ammonia (R01416, EC 3.5.3.12). Catalysed by agmatine deiminase: IZR02_10535.
  Propanoyl-CoA <=> (S)-Methylmalonyl-CoA. ATP + Propanoyl-CoA + HCO3- <=> ADP + Orthophosphate + (S)-Methylmalonyl-CoA (R01859, EC 6.4.1.3). Catalysed by acetyl-CoA/propionyl-CoA/long-chain acyl-CoA carboxylase, biotin carboxylase, biotin carboxyl carrier protein: IZR02_01940, IZR02_11380; propionyl-CoA/long-chain acyl-CoA carboxylase carboxyl transferase subunit: IZR02_11345.
  Prephenate <=> 3-(4-Hydroxyphenyl)pyruvate. Prephenate + NAD+ <=> 3-(4-Hydroxyphenyl)pyruvate + CO2 + NADH + H+ (R01728, EC 1.3.1.12). Catalysed by prephenate dehydrogenase: IZR02_10590.
  Isocitrate <=> Oxalosuccinate. Isocitrate + NADP+ <=> Oxalosuccinate + NADPH + H+ (R01899, EC 1.1.1.42). Catalysed by isocitrate dehydrogenase: IZR02_04375.
  Oxalosuccinate <=> 2-Oxoglutarate. Oxalosuccinate <=> 2-Oxoglutarate + CO2 (R00268, EC 1.1.1.42). Catalysed by isocitrate dehydrogenase: IZR02_04375.
  (S)-Malate <=> Oxaloacetate. (S)-Malate + Quinone <=> Oxaloacetate + Hydroquinone (R00361, EC 1.1.5.4). Catalysed by malate dehydrogenase (quinone): IZR02_12535.
  (S)-Malate <=> Fumarate. (S)-Malate <=> Fumarate + H2O (R01082, EC 4.2.1.2). Catalysed by fumarate hydratase, class II: IZR02_05180.
  D-Glucose 1-phosphate <=> alpha-D-Glucose 6-phosphate (R00959, EC 5.4.2.2). Catalysed by phosphoglucomutase: IZR02_14485.
  alpha-D-Glucose 6-phosphate <=> beta-D-Glucose 6-phosphate (R02739, EC 5.3.1.9). Catalysed by glucose-6-phosphate isomerase: IZR02_09320; glucose-6-phosphate isomerase, archaeal: IZR02_14890.
  beta-D-Glucose 6-phosphate <=> D-Glucono-1,5-lactone 6-phosphate. beta-D-Glucose 6-phosphate + NADP+ <=> D-Glucono-1,5-lactone 6-phosphate + NADPH + H+ (R02736, EC 1.1.1.363, 1.1.1.49). Catalysed by glucose-6-phosphate 1-dehydrogenase: IZR02_09325.
  D-Glucono-1,5-lactone 6-phosphate <=> 6-Phospho-D-gluconate. D-Glucono-1,5-lactone 6-phosphate + H2O <=> 6-Phospho-D-gluconate (R02035, EC 3.1.1.31). Catalysed by 6-phosphogluconolactonase: pgl (IZR02_09335).
  6-Phospho-D-gluconate <=> D-Ribulose 5-phosphate. 6-Phospho-D-gluconate + NADP+ <=> D-Ribulose 5-phosphate + CO2 + NADPH + H+ (R01528, EC 1.1.1.44). Catalysed by 6-phosphogluconate dehydrogenase: gndA (IZR02_11560).
  6-Phospho-D-gluconate <=> D-Ribulose 5-phosphate. 6-Phospho-D-gluconate + NAD+ <=> D-Ribulose 5-phosphate + CO2 + NADH + H+ (R10221, EC 1.1.1.343). Catalysed by 6-phosphogluconate dehydrogenase: gndA.
  beta-D-Glucose 6-phosphate <=> D-Glucono-1,5-lactone 6-phosphate. beta-D-Glucose 6-phosphate + NAD+ <=> D-Glucono-1,5-lactone 6-phosphate + NADH + H+ (R10907, EC 1.1.1.363). Catalysed by glucose-6-phosphate 1-dehydrogenase: IZR02_09325.
  alpha-D-Glucose 6-phosphate <=> beta-D-Fructose 6-phosphate (R02740, EC 5.3.1.9). Catalysed by glucose-6-phosphate isomerase: IZR02_09320; glucose-6-phosphate isomerase, archaeal: IZR02_14890.
  alpha-D-Glucose 6-phosphate <=> D-Fructose 6-phosphate (R13199, EC 5.3.1.9). Catalysed by glucose-6-phosphate isomerase: IZR02_09320; glucose-6-phosphate isomerase, archaeal: IZR02_14890.
  D-Glucose 1-phosphate <=> D-Glucose 6-phosphate (R08639, EC 5.4.2.2). Catalysed by phosphoglucomutase: IZR02_14485.
  D-Glucose 6-phosphate <=> D-Glucose. ATP + D-Glucose <=> ADP + D-Glucose 6-phosphate (R00299, EC 2.7.1.2). Catalysed by glucokinase: IZR02_15380; glucokinase: IZR02_00765, IZR02_01455, IZR02_04405, IZR02_07190, IZR02_16285.
  D-Gluconic acid <=> 6-Phospho-D-gluconate. ATP + D-Gluconic acid <=> ADP + 6-Phospho-D-gluconate (R01737, EC 2.7.1.12). Catalysed by gluconokinase: IZR02_01145, IZR02_11550.
  D-Glucose 6-phosphate <=> D-Fructose 6-phosphate (R00771, EC 5.3.1.9). Catalysed by glucose-6-phosphate isomerase: IZR02_09320; glucose-6-phosphate isomerase, archaeal: IZR02_14890.
  1D-myo-Inositol 3-phosphate <=> myo-Inositol. 1D-myo-Inositol 3-phosphate + H2O <=> myo-Inositol + Orthophosphate (R01187, EC 3.1.3.25). Catalysed by myo-inositol-1(or 4)-monophosphatase: IZR02_03670.
  alpha,alpha-Trehalose <=> D-Glucose. alpha,alpha-Trehalose + Orthophosphate <=> D-Glucose + beta-D-Glucose 1-phosphate (R02727, EC 2.4.1.64). Catalysed by alpha,alpha-trehalose phosphorylase: IZR02_05285, IZR02_12565.
  L-Homoserine <=> O-Succinyl-L-homoserine. Succinyl-CoA + L-Homoserine <=> CoA + O-Succinyl-L-homoserine (R01777, EC 2.3.1.46). Catalysed by homoserine O-acetyltransferase/O-succinyltransferase: IZR02_06145.
  O-Succinyl-L-homoserine <=> Succinate + L-Cystathionine. O-Succinyl-L-homoserine + L-Cysteine <=> L-Cystathionine + Succinate (R03260, EC 2.5.1.48). Catalysed by cystathionine gamma-synthase: IZR02_12675.
  Succinate <=> Succinyl-CoA. ATP + Succinate + CoA <=> ADP + Orthophosphate + Succinyl-CoA (R00405, EC 6.2.1.5). Catalysed by succinyl-CoA synthetase alpha subunit: sucD (IZR02_04320); succinyl-CoA synthetase beta subunit: sucC (IZR02_04315).
  Succinate <=> Fumarate. Quinone + Succinate <=> Hydroquinone + Fumarate (R02164, EC 1.3.5.1). Catalysed by succinate dehydrogenase flavoprotein subunit: IZR02_02945, IZR02_11505; succinate dehydrogenase iron-sulfur subunit: IZR02_11510; succinate dehydrogenase cytochrome b subunit: sdhC (IZR02_11495); succinate dehydrogenase membrane anchor subunit: IZR02_11500.
  L-Threonine <=> Glycine. L-Threonine <=> Glycine + Acetaldehyde (R00751, EC 4.1.2.48). Catalysed by threonine aldolase: IZR02_13400.
  L-Threonine <=> 2-Oxobutanoate. L-Threonine <=> 2-Oxobutanoate + Ammonia (R00996, EC 4.3.1.19). Catalysed by threonine dehydratase: IZR02_05135.
  beta-Citronellol <=> (R)-(+)-Citronellal. beta-Citronellol + NAD+ <=> (R)-(+)-Citronellal + NADH + H+ (R10125, EC 1.1.1.-). Catalysed by citronellol/citronellal dehydrogenase: IZR02_15080.
  Penicillin <=> 6-Aminopenicillanate. Penicillin + H2O <=> Carboxylate + 6-Aminopenicillanate (R02170, EC 3.5.1.11). Catalysed by penicillin G amidase: IZR02_00340.
  Penicillin <=> Penicilloic acid. Penicillin + H2O <=> Penicilloic acid (R06363, EC 3.5.2.6). Catalysed by beta-lactamase class A: IZR02_09840, IZR02_09845, IZR02_15265.
  Fe-coproporphyrin III <=> Coproporphyrin III. Fe-coproporphyrin III + 2 H+ <=> Coproporphyrin III + Fe2+ (R11329, EC 4.99.1.9). Catalysed by protoporphyrin/coproporphyrin ferrochelatase: IZR02_07845.
  Aminofructose 6-phosphate <=> Iminoerythrose 4-phosphate. Aminofructose 6-phosphate + D-Ribose 5-phosphate <=> Iminoerythrose 4-phosphate + Sedoheptulose 7-phosphate (R06590, EC 2.2.1.1). Catalysed by transketolase: IZR02_09310.
  Cadaverine <=> 5-Aminopentanal. Cadaverine + H2O + Oxygen <=> 5-Aminopentanal + Ammonia + Hydrogen peroxide (R06740, EC 1.4.3.21). Catalysed by primary-amine oxidase: IZR02_04800.
  AMP <=> ADP. ATP + AMP <=> 2 ADP (R00127, EC 2.7.4.3). Catalysed by adenylate kinase: IZR02_13055.
  IMP <=> 1-(5'-Phosphoribosyl)-5-formamido-4-imidazolecarboxamide. IMP + H2O <=> 1-(5'-Phosphoribosyl)-5-formamido-4-imidazolecarboxamide (R01127, EC 3.5.4.10). Catalysed by phosphoribosylaminoimidazolecarboxamide formyltransferase / IMP cyclohydrolase: purH (IZR02_04340).
  IMP <=> Xanthosine 5'-phosphate. IMP + NAD+ + H2O <=> Xanthosine 5'-phosphate + NADH + H+ (R01130, EC 1.1.1.205). Catalysed by IMP dehydrogenase: guaB (IZR02_04095), IZR02_04160.
  Xanthosine 5'-phosphate <=> Xanthine. Xanthosine 5'-phosphate + Diphosphate <=> Xanthine + 5-Phospho-alpha-D-ribose 1-diphosphate (R02142, EC 2.4.2.8). Catalysed by hypoxanthine phosphoribosyltransferase: hpt (IZR02_02700).
  Xanthosine 5'-phosphate <=> Xanthosine. Xanthosine 5'-phosphate + H2O <=> Xanthosine + Orthophosphate (R02719, EC 3.1.3.5). Catalysed by 5'-nucleotidase: IZR02_15310.
  Xanthosine <=> Xanthine. Xanthosine + Orthophosphate <=> Xanthine + alpha-D-Ribose 1-phosphate (R02297, EC 2.4.2.1). Catalysed by purine-nucleoside phosphorylase: IZR02_11390; purine-nucleoside phosphorylase: deoD (IZR02_01615).
  (S)-Lactate <=> Pyruvate. (S)-Lactate + NAD+ <=> Pyruvate + NADH + H+ (R00703, EC 1.1.1.27). Catalysed by L-lactate dehydrogenase: IZR02_08955.
  Ethanol <=> Acetaldehyde. Ethanol + NADP+ <=> Acetaldehyde + NADPH + H+ (R00746, EC 1.1.1.2). Catalysed by alcohol dehydrogenase (NADP+): IZR02_02325.
  Ethanol <=> Acetaldehyde. Ethanol + NAD+ <=> Acetaldehyde + NADH + H+ (R00754, EC 1.1.1.1). Catalysed by S-(hydroxymethyl)glutathione dehydrogenase / alcohol dehydrogenase: IZR02_09360; alcohol dehydrogenase, propanol-preferring: IZR02_03105.
  5-Phosphoribosylamine <=> 5-Phospho-alpha-D-ribose 1-diphosphate. 5-Phosphoribosylamine + Diphosphate + L-Glutamate <=> L-Glutamine + 5-Phospho-alpha-D-ribose 1-diphosphate + H2O (R01072, EC 2.4.2.14). Catalysed by amidophosphoribosyltransferase: purF (IZR02_02045).
  L-Leucine <=> 4-Methyl-2-oxopentanoate. L-Leucine + 2-Oxoglutarate <=> 4-Methyl-2-oxopentanoate + L-Glutamate (R01090, EC 2.6.1.42). Catalysed by branched-chain amino acid aminotransferase: IZR02_07250.
  Butanoyl-CoA <=> Crotonoyl-CoA. Butanoyl-CoA + FAD <=> FADH2 + Crotonoyl-CoA (R01175, EC 1.3.3.6, 1.3.8.7). Catalysed by acyl-CoA oxidase: IZR02_02320; acyl-CoA dehydrogenase: IZR02_02205.
  alpha-D-Glucose <=> beta-D-Glucose (R01602, EC 5.1.3.3). Catalysed by aldose 1-epimerase: IZR02_02180.
  beta-D-Glucose <=> beta-D-Glucose 6-phosphate. ATP + beta-D-Glucose <=> ADP + beta-D-Glucose 6-phosphate (R01600, EC 2.7.1.2). Catalysed by glucokinase: IZR02_15380; glucokinase: IZR02_00765, IZR02_01455, IZR02_04405, IZR02_07190, IZR02_16285.
  beta-D-Glucose <=> beta-D-Glucose 6-phosphate. Polyphosphate + beta-D-Glucose <=> Polyphosphate + beta-D-Glucose 6-phosphate (R02187, EC 2.7.1.63). Catalysed by polyphosphate glucokinase: IZR02_08915.
  Apo-[acyl-carrier protein] <=> Acyl-carrier protein. CoA + Apo-[acyl-carrier protein] <=> Adenosine 3',5'-bisphosphate + Acyl-carrier protein (R01625, EC 2.7.8.7). Catalysed by holo-[acyl-carrier protein] synthase: IZR02_03820.
  alpha-D-Glucose <=> alpha-D-Glucose 6-phosphate. ATP + alpha-D-Glucose <=> ADP + alpha-D-Glucose 6-phosphate (R01786, EC 2.7.1.2). Catalysed by glucokinase: IZR02_15380; glucokinase: IZR02_00765, IZR02_01455, IZR02_04405, IZR02_07190, IZR02_16285.
  alpha-D-Glucose <=> alpha-D-Glucose 6-phosphate. Polyphosphate + alpha-D-Glucose <=> Polyphosphate + alpha-D-Glucose 6-phosphate (R02189, EC 2.7.1.63). Catalysed by polyphosphate glucokinase: IZR02_08915.
  Streptomycin 6-phosphate <=> Streptomycin. ATP + Streptomycin <=> ADP + Streptomycin 6-phosphate (R02225, EC 2.7.1.72). Catalysed by streptomycin 6-kinase: IZR02_13915.
  N-Acetylornithine <=> N-Acetyl-L-glutamate 5-semialdehyde. N-Acetylornithine + 2-Oxoglutarate <=> N-Acetyl-L-glutamate 5-semialdehyde + L-Glutamate (R02283, EC 2.6.1.11). Catalysed by acetylornithine/N-succinyldiaminopimelate aminotransferase: IZR02_10715.
  Prunasin <=> Mandelonitrile. Prunasin + H2O <=> Mandelonitrile + D-Glucose (R02558, EC 3.2.1.21). Catalysed by beta-glucosidase: IZR02_01810; beta-glucosidase: IZR02_01895, IZR02_09555, IZR02_11735.
  Prunasin <=> Amygdalin. Prunasin + D-Glucose <=> Amygdalin + H2O (R02985, EC 3.2.1.21). Catalysed by beta-glucosidase: IZR02_01810; beta-glucosidase: IZR02_01895, IZR02_09555, IZR02_11735.
  (S)-3-Hydroxybutanoyl-CoA <=> Crotonoyl-CoA. (S)-3-Hydroxybutanoyl-CoA <=> Crotonoyl-CoA + H2O (R03026, EC 4.2.1.150, 4.2.1.17). Catalysed by enoyl-CoA hydratase: IZR02_14735; short-chain-enoyl-CoA hydratase: IZR02_04645.
  (S)-2-Methylbutanoyl-CoA <=> 2-Methylbut-2-enoyl-CoA. (S)-2-Methylbutanoyl-CoA + Acceptor <=> 2-Methylbut-2-enoyl-CoA + Reduced acceptor (R03172, EC 1.3.8.5, 1.3.8.7). Catalysed by acyl-CoA dehydrogenase: IZR02_02205; short-chain 2-methylacyl-CoA dehydrogenase: IZR02_07960.
  Links (S)-2-Methylbutanoyl-CoA and CoA. (S)-2-Methylbutanoyl-CoA + Enzyme N6-(dihydrolipoyl)lysine <=> CoA + [Dihydrolipoyllysine-residue (2-methylpropanoyl)transferase] S-(2-methylbutanoyl)dihydrolipoyllysine (R03174, EC 2.3.1.168). Catalysed by 2-oxoisovalerate dehydrogenase E2 component (dihydrolipoyl transacylase): IZR02_04660, IZR02_07940, IZR02_16075.
  5-Phosphoribosylamine <=> 5'-Phosphoribosylglycinamide. ATP + 5-Phosphoribosylamine + Glycine <=> ADP + Orthophosphate + 5'-Phosphoribosylglycinamide (R04144, EC 6.3.4.13). Catalysed by phosphoribosylamine---glycine ligase: purD (IZR02_01975).
  5'-Phosphoribosylglycinamide <=> 5'-Phosphoribosyl-N-formylglycinamide. 10-Formyltetrahydrofolate + 5'-Phosphoribosylglycinamide <=> Tetrahydrofolate + 5'-Phosphoribosyl-N-formylglycinamide (R04325, EC 2.1.2.2). Catalysed by phosphoribosylglycinamide formyltransferase 1: IZR02_04335.
  5'-Phosphoribosyl-N-formylglycinamide <=> 2-(Formamido)-N1-(5'-phosphoribosyl)acetamidine. ATP + 5'-Phosphoribosyl-N-formylglycinamide + L-Glutamine + H2O <=> ADP + Orthophosphate + 2-(Formamido)-N1-(5'-phosphoribosyl)acetamidine + L-Glutamate (R04463, EC 6.3.5.3). Catalysed by phosphoribosylformylglycinamidine synthase subunit PurS: purS (IZR02_01870); phosphoribosylformylglycinamidine synthase subunit PurQ / glutaminase: purQ; phosphoribosylformylglycinamidine synthase subunit PurL: purL (IZR02_01235).
  2-(Formamido)-N1-(5'-phosphoribosyl)acetamidine <=> Aminoimidazole ribotide. ATP + 2-(Formamido)-N1-(5'-phosphoribosyl)acetamidine <=> ADP + Orthophosphate + Aminoimidazole ribotide (R04208, EC 6.3.3.1). Catalysed by phosphoribosylformylglycinamidine cyclo-ligase: IZR02_02040.
  Aminoimidazole ribotide <=> 5-Carboxyamino-1-(5-phospho-D-ribosyl)imidazole. ATP + Aminoimidazole ribotide + HCO3- <=> ADP + Orthophosphate + 5-Carboxyamino-1-(5-phospho-D-ribosyl)imidazole (R07404, EC 6.3.4.18). Catalysed by 5-(carboxyamino)imidazole ribonucleotide synthase: IZR02_05740.
  5-Carboxyamino-1-(5-phospho-D-ribosyl)imidazole <=> 1-(5-Phospho-D-ribosyl)-5-amino-4-imidazolecarboxylate (R07405, EC 5.4.99.18). Catalysed by 5-(carboxyamino)imidazole ribonucleotide mutase: purE (IZR02_05745).
  1-(5-Phospho-D-ribosyl)-5-amino-4-imidazolecarboxylate <=> 1-(5'-Phosphoribosyl)-5-amino-4-(N-succinocarboxamide)-imidazole. ATP + 1-(5-Phospho-D-ribosyl)-5-amino-4-imidazolecarboxylate + L-Aspartate <=> ADP + Orthophosphate + 1-(5'-Phosphoribosyl)-5-amino-4-(N-succinocarboxamide)-imidazole (R04591, EC 6.3.2.6). Catalysed by phosphoribosylaminoimidazole-succinocarboxamide synthase: IZR02_01950.
  1-(5'-Phosphoribosyl)-5-amino-4-(N-succinocarboxamide)-imidazole <=> 1-(5'-Phosphoribosyl)-5-amino-4-imidazolecarboxamide. 1-(5'-Phosphoribosyl)-5-amino-4-(N-succinocarboxamide)-imidazole <=> Fumarate + 1-(5'-Phosphoribosyl)-5-amino-4-imidazolecarboxamide (R04559, EC 4.3.2.2). Catalysed by adenylosuccinate lyase: purB (IZR02_16125).
  1-(5'-Phosphoribosyl)-5-amino-4-imidazolecarboxamide <=> 1-(5'-Phosphoribosyl)-5-formamido-4-imidazolecarboxamide. 10-Formyltetrahydrofolate + 1-(5'-Phosphoribosyl)-5-amino-4-imidazolecarboxamide <=> Tetrahydrofolate + 1-(5'-Phosphoribosyl)-5-formamido-4-imidazolecarboxamide (R04560, EC 2.1.2.3). Catalysed by phosphoribosylaminoimidazolecarboxamide formyltransferase / IMP cyclohydrolase: purH.
  (2S,3S)-3-Hydroxy-2-methylbutanoyl-CoA <=> 2-Methylbut-2-enoyl-CoA. (2S,3S)-3-Hydroxy-2-methylbutanoyl-CoA <=> 2-Methylbut-2-enoyl-CoA + H2O (R04204, EC 4.2.1.17). Catalysed by enoyl-CoA hydratase: IZR02_14735.
  2-Octaprenyl-6-methoxy-1,4-benzoquinone <=> 2-Octaprenyl-3-methyl-6-methoxy-1,4-benzoquinone. 2-Octaprenyl-6-methoxy-1,4-benzoquinone + S-Adenosyl-L-methionine <=> 2-Octaprenyl-3-methyl-6-methoxy-1,4-benzoquinone + S-Adenosyl-L-homocysteine (R04990). Catalysed by demethylmenaquinone methyltransferase / 2-methoxy-6-polyprenyl-1,4-benzoquinol methylase: IZR02_13280.
  Very-long-chain acyl-CoA <=> Very-long-chain alpha-carboxyacyl-CoA. ATP + Very-long-chain acyl-CoA + HCO3- <=> ADP + Orthophosphate + Very-long-chain alpha-carboxyacyl-CoA (R13256, EC 6.4.1.-). Catalysed by acetyl-CoA/propionyl-CoA/long-chain acyl-CoA carboxylase, biotin carboxylase, biotin carboxyl carrier protein: IZR02_01940, IZR02_11380; propionyl-CoA/long-chain acyl-CoA carboxylase carboxyl transferase subunit: IZR02_11345.
  UDP-glucose <=> D-Glucose 1-phosphate. UTP + D-Glucose 1-phosphate <=> Diphosphate + UDP-glucose (R00289, EC 2.7.7.9). Catalysed by UTP--glucose-1-phosphate uridylyltransferase: galU (IZR02_12010).
  D-Fructose <=> D-Fructose 6-phosphate. ATP + D-Fructose <=> ADP + D-Fructose 6-phosphate (R00760, EC 2.7.1.4). Catalysed by fructokinase: IZR02_03645.
  Sucrose <=> D-Fructose. Sucrose + H2O <=> D-Fructose + D-Glucose (R00801, EC 3.2.1.20). Catalysed by alpha-glucosidase: IZR02_01850, IZR02_16040.
  UDP-glucose <=> alpha,alpha'-Trehalose 6-phosphate. UDP-glucose + alpha-D-Glucose 6-phosphate <=> UDP + alpha,alpha'-Trehalose 6-phosphate (R02737, EC 2.4.1.15). Catalysed by trehalose 6-phosphate synthase: IZR02_07135.
  alpha,alpha'-Trehalose 6-phosphate <=> alpha,alpha-Trehalose. alpha,alpha'-Trehalose 6-phosphate + H2O <=> alpha,alpha-Trehalose + Orthophosphate (R02778, EC 3.1.3.12). Catalysed by trehalose 6-phosphate phosphatase: otsB (IZR02_07140).
  (S)-3-Methyl-2-oxopentanoic acid + Enzyme N6-(lipoyl)lysine <=> [Dihydrolipoyllysine-residue (2-methylpropanoyl)transferase] S-(2-methylbutanoyl)dihydrolipoyllysine + CO2 (R04225, EC 1.2.4.4). Catalysed by 2-oxoisovalerate dehydrogenase E1 component subunit alpha: IZR02_04670, pdhA (IZR02_07930), IZR02_16085; 2-oxoisovalerate dehydrogenase E1 component subunit beta: IZR02_04665, IZR02_07935, IZR02_16080.
  Prephytoene diphosphate <=> all-trans-Phytoene + Diphosphate (R07270, EC 2.5.1.32). Catalysed by 15-cis-phytoene synthase: IZR02_12080.
  Enzyme N6-(dihydrolipoyl)lysine + NAD+ <=> Enzyme N6-(lipoyl)lysine + NADH + H+ (R07618, EC 1.8.1.4). Catalysed by dihydrolipoyl dehydrogenase: lpdA.

Other genes on the map:
  IZR02_10525: hypothetical protein [K19200]

Modules complete in this genome:
  Valine/isoleucine biosynthesis, pyruvate => valine / 2-oxobutanoate => isoleucine (M00019)
  Cysteine biosynthesis, serine => cysteine (M00021)
  Shikimate pathway, phosphoenolpyruvate + erythrose-4P => chorismate (M00022)
  C10-C20 isoprenoid biosynthesis, bacteria (M00364)
  C10-C20 isoprenoid biosynthesis, archaea (M00365)
  Histidine biosynthesis, PRPP => histidine (M00026)
  Glyoxylate cycle (M00012)
  Threonine biosynthesis, aspartate => homoserine => threonine (M00018)
  C5 isoprenoid biosynthesis, non-mevalonate pathway (M00096)
  Leucine biosynthesis, 2-oxoisovalerate => 2-oxoisocaproate (M00432)
  dTDP-L-Rha biosynthesis, Glc-1P => dTDP-L-Rha (M00793)
  Ornithine-ammonia cycle (M00978)
